One subsystem of NP_bin_25_pep (JianfengLiu1/Biohydrogen_GEMs_iMeta), a genome-scale metabolic model of an organism or community that the file does not name: 78 reactions and 32 genes.
The model file names no subsystems; reactions are grouped by the subsystem or pathway that their identifiers have in BiGG, VMH, KEGG or MetaCyc, so a group may be only a fragment of its pathway.

1. Adenylate cyclase, EC 4.6.1.1
   ATP => CAMP + Diphosphate  (cytosol)
   Rhea 15389, 15390; KEGG R00089; MetaNetX MNXR95444

2. 3',5'-cyclic-nucleotide phosphodiesterase, EC 3.1.4.17, 3.1.4.53
   CAMP + H2O => AMP + H+  (cytosol)
   Genes: NP_bin_25_GM000083
   Rhea 25277, 25278; KEGG R00191; MetaNetX MNXR95886

3. ATP amine hydrolysis (spontaneous), EC 3.5.4.17, 3.5.4.18
   ATP + H2O + H+ => ITP + Ammonium  (cytosol)
   Genes: none (spontaneous)
   Rhea 13037, 13038; KEGG R00088; MetaNetX MNXR96130

4. Adentylate kinase (ITP)
   AMP + ITP <=> ADP + IDP  (cytosol)
   Rhea 29867, 29868; MetaNetX MNXR95453

5. Nucleoside-triphosphatase (ITP), EC 3.6.1.5
   H2O + ITP => H+ + IDP + Phosphate  (cytosol)
   Genes: NP_bin_25_GM001465
   Rhea 28330, 28331; KEGG R00719; MetaNetX MNXR100892

6. Nucleoside triphosphate pyrophosphorylase (itp), EC 3.6.1.-, 3.6.1.8, 3.6.1.9
   H2O + ITP => H+ + IMP + Diphosphate  (cytosol)
   Genes: NP_bin_25_GM000200 or NP_bin_25_GM001383
   Rhea 29399, 29400; KEGG R00720; MetaNetX MNXR102056

7. 5'-nucleotidase (IMP), EC 3.1.3.5, 3.1.3.99
   H2O + IMP => Inosine + Phosphate  (cytosol)
   Genes: NP_bin_25_GM000419 or NP_bin_25_GM001309
   Rhea 27718, 27719; KEGG R01126; MetaNetX MNXR102030

8. Insosine kinase, EC 2.7.1.73
   ATP + Inosine => ADP + H+ + IMP  (cytosol)
   Rhea 21140, 21141; KEGG R01131; MetaNetX MNXR100845

9. Purine-nucleoside phosphorylase (Inosine), EC 2.4.2.1, 2.4.2.15
   Inosine + Phosphate <=> Hypoxanthine + Alpha-D-Ribose 1-phosphate  (cytosol)
   Genes: NP_bin_25_GM000405
   Rhea 27646, 27647; KEGG R01863; MetaNetX MNXR103347

10. Hypoxanthine phosphoribosyltransferase (Hypoxanthine), EC 2.4.2.8
   Hypoxanthine + 5-Phospho-alpha-D-ribose 1-diphosphate => IMP + Diphosphate  (cytosol)
   Genes: NP_bin_25_GM001473
   Rhea 17973, 17974; KEGG R01132; MetaNetX MNXR100752

11. Purine-nucleoside phosphorylase (Deoxyinosine), EC 2.4.2.1, 2.4.2.4
   Deoxyinosine + Phosphate <=> 2-Deoxy-D-ribose 1-phosphate + Hypoxanthine  (cytosol)
   Genes: NP_bin_25_GM000405
   Rhea 27750, 27751; KEGG R02748; MetaNetX MNXR103348

12. Purine-nucleoside phosphorylase (Deoxyadenosine), EC 2.4.2.1
   Deoxyadenosine + Phosphate <=> 2-Deoxy-D-ribose 1-phosphate + Adenine  (cytosol)
   Genes: NP_bin_25_GM000405
   Rhea 27742, 27743; KEGG R02557; MetaNetX MNXR103344

13. Purine-nucleoside phosphorylase (Deoxyguanosine), EC 2.4.2.1, 2.4.2.4
   Deoxyguanosine + Phosphate <=> 2-Deoxy-D-ribose 1-phosphate + Guanine  (cytosol)
   Genes: NP_bin_25_GM000405
   Rhea 27738, 27739; KEGG R01969; MetaNetX MNXR103346

14. Guanine phosphoribosyltransferase, EC 2.4.2.22, 2.4.2.7, 2.4.2.8
   Guanine + 5-Phospho-alpha-D-ribose 1-diphosphate => GMP + Diphosphate  (cytosol)
   Genes: NP_bin_25_GM001473 or NP_bin_25_GM001475
   Rhea 25424, 25425; KEGG R01229; MetaNetX MNXR100409

15. Guanylate kinase (GMP:ATP), EC 2.7.4.8
   ATP + GMP <=> ADP + GDP  (cytosol)
   Genes: NP_bin_25_GM000756
   Rhea 20780, 20781; KEGG R00332; MetaNetX MNXR100144

16. 5'-nucleotidase (GMP), EC 3.1.3.5
   GMP + H2O => Guanosine + Phosphate  (cytosol)
   Genes: NP_bin_25_GM000419 or NP_bin_25_GM001309
   Rhea 27714, 27715; KEGG R01227; MetaNetX MNXR100381

17. Purine-nucleoside phosphorylase (Guanosine), EC 2.4.2.1, 2.4.2.15
   Guanosine + Phosphate <=> Guanine + Alpha-D-Ribose 1-phosphate  (cytosol)
   Genes: NP_bin_25_GM000405
   Rhea 13233, 13234; KEGG R02147; MetaNetX MNXR103345

18. Purine-nucleoside phosphorylase (Adenosine), EC 2.4.2.1
   Adenosine + Phosphate <=> Adenine + Alpha-D-Ribose 1-phosphate  (cytosol)
   Genes: NP_bin_25_GM000405
   Rhea 27642, 27643; KEGG R01561; MetaNetX MNXR103343

19. Adenine phosphoribosyltransferase, EC 2.4.2.7, 2.4.2.8
   Adenine + 5-Phospho-alpha-D-ribose 1-diphosphate => AMP + Diphosphate  (cytosol)
   Genes: NP_bin_25_GM001475
   Rhea 16609, 16610; KEGG R00190; MetaNetX MNXR95482

20. Purine-nucleoside phosphorylase (Xanthosine), EC 2.4.2.-, 2.4.2.1
   Phosphate + Xanthosine <=> Alpha-D-Ribose 1-phosphate + Xanthine  (cytosol)
   Genes: NP_bin_25_GM000405
   Rhea 27638, 27639; KEGG R02297; MetaNetX MNXR103349

21. Xanthine phosphoribosyltransferase, EC 2.4.2.22, 2.4.2.8
   5-Phospho-alpha-D-ribose 1-diphosphate + Xanthine => Diphosphate + Xanthosine 5'-phosphate  (cytosol)
   Genes: NP_bin_25_GM001473
   Rhea 10800, 10801; KEGG R02142; MetaNetX MNXR105243

22. 5'-nucleotidase (XMP), EC 3.1.3.5
   H2O + Xanthosine 5'-phosphate => Phosphate + Xanthosine  (cytosol)
   Genes: NP_bin_25_GM000419 or NP_bin_25_GM001309
   Rhea 28530, 28531; KEGG R02719; MetaNetX MNXR102029

23. Cytosine deaminase, EC 3.5.4.1
   Cytosine + H2O + H+ => Ammonium + Uracil  (cytosol)
   Genes: NP_bin_25_GM000677
   Rhea 20605, 20606; KEGG R00974; MetaNetX MNXR96927

24. Uracil phosphoribosyltransferase, EC 2.4.2.9
   5-Phospho-alpha-D-ribose 1-diphosphate + Uracil => Diphosphate + UMP  (cytosol)
   Genes: NP_bin_25_GM001553
   Rhea 13017, 13018; KEGG R00966; MetaNetX MNXR105142

25. 5'-nucleotidase (UMP), EC 3.1.3.5
   H2O + UMP => Phosphate + Uridine  (cytosol)
   Genes: NP_bin_25_GM000419 or NP_bin_25_GM001309
   Rhea 29359, 29360; KEGG R00963; MetaNetX MNXR102032

26. Uridine kinase  ATPUridine, EC 2.7.1.213, 2.7.1.48
   ATP + Uridine => ADP + H+ + UMP  (cytosol)
   Genes: NP_bin_25_GM000854
   Rhea 16825, 16826; KEGG R00964; MetaNetX MNXR105162

27. UMP kinase, EC 2.7.4.14, 2.7.4.22, 2.7.4.4
   ATP + UMP <=> ADP + UDP  (cytosol)
   Genes: NP_bin_25_GM000379 or NP_bin_25_GM001607
   Rhea 24400, 24401; KEGG R00158; MetaNetX MNXR105118

28. Uridine kinase (GTP:Uridine), EC 2.7.1.48
   GTP + Uridine => GDP + H+ + UMP  (cytosol)
   Genes: NP_bin_25_GM000854
   Rhea 27650, 27651; KEGG R00968; MetaNetX MNXR105163

29. Cytidylate kinase (CMP), EC 2.7.4.14, 2.7.4.25
   ATP + CMP <=> ADP + CDP  (cytosol)
   Genes: NP_bin_25_GM000379
   Rhea 11600, 11601; KEGG R00512; MetaNetX MNXR97047

30. CDP phosphohydrolase, EC 3.6.1.5, 3.6.1.6
   CDP + H2O => CMP + H+ + Phosphate  (cytosol)
   Genes: NP_bin_25_GM001727
   KEGG R00514; MetaNetX MNXR96559

31. Pyruvate kinase(4), EC 2.7.1.40
   CDP + H+ + Phosphoenolpyruvate => CTP + Pyruvate  (cytosol)
   Genes: NP_bin_25_GM000556
   KEGG R00572; MetaNetX MNXR103373

32. Nucleoside-triphosphatase (CTP), EC 3.6.1.15, 3.6.1.5
   CTP + H2O => CDP + H+ + Phosphate  (cytosol)
   Genes: NP_bin_25_GM001382 or NP_bin_25_GM001465
   Rhea 29387, 29388; KEGG R00569; MetaNetX MNXR102045

33. Ribonucleoside-diphosphate reductase (CDP), EC 1.17.4.1
   CDP + Reduced thioredoxin => DCDP + H2O + Oxidized thioredoxin  (cytosol)
   Genes: NP_bin_25_GM000401
   KEGG R02024; MetaNetX MNXR104064

34. Cytidylate kinase (dCMP), EC 2.7.4.13, 2.7.4.14, 2.7.4.25
   ATP + DCMP <=> ADP + DCDP  (cytosol)
   Genes: NP_bin_25_GM000379
   Rhea 25094, 25095; KEGG R01665; MetaNetX MNXR97053

35. Nucleoside triphosphate pyrophosphorylase (ctp), EC 3.6.1.65, 3.6.1.8, 3.6.1.9
   CTP + H2O => CMP + H+ + Diphosphate  (cytosol)
   Genes: NP_bin_25_GM000200
   Rhea 27762, 27763; KEGG R00515; MetaNetX MNXR102053

36. Ribonucleoside triphosphate reductase  CTP, EC 1.17.4.2
   CTP + Reduced thioredoxin => DCTP + H2O + Oxidized thioredoxin  (cytosol)
   KEGG R02022; MetaNetX MNXR104076

37. DCTP deaminase, EC 3.5.4.13
   DCTP + H2O + H+ => DUTP + Ammonium  (cytosol)
   Genes: NP_bin_25_GM001552
   Rhea 22680, 22681; KEGG R02325; MetaNetX MNXR97201

38. DUTP diphosphatase, EC 3.6.1.-, 3.6.1.23, 3.6.1.9
   DUTP + H2O => DUMP + H+ + Diphosphate  (cytosol)
   Genes: NP_bin_25_GM000200
   Rhea 10248, 10249; KEGG R02100; MetaNetX MNXR97822

39. 5'-nucleotidase (dUMP), EC 3.1.3.5, 3.1.3.89
   DUMP + H2O => Deoxyuridine + Phosphate  (cytosol)
   Genes: NP_bin_25_GM001309
   Rhea 29355, 29356; KEGG R02102; MetaNetX MNXR102028

40. Deoxyuridine kinase (ATP:Deoxyuridine), EC 2.7.1.145, 2.7.1.21
   ATP + Deoxyuridine => ADP + DUMP + H+  (cytosol)
   Genes: NP_bin_25_GM000100
   Rhea 28206, 28207; KEGG R02099; MetaNetX MNXR97817

41. Uridylate kinase (dUMP), EC 2.7.4.13, 2.7.4.4, 2.7.4.9
   ATP + DUMP <=> ADP + DUDP  (cytosol)
   Genes: NP_bin_25_GM001607
   Rhea 30655, 30656; KEGG R02098; MetaNetX MNXR105160

42. Nucleoside triphosphate pyrophosphorylase (dctp), EC 3.6.1.12, 3.6.1.65, 3.6.1.9
   DCTP + H2O => DCMP + H+ + Diphosphate  (cytosol)
   Genes: NP_bin_25_GM000200
   Rhea 22636, 22637; KEGG R01668; MetaNetX MNXR97203

43. 5'-nucleotidase (dCMP), EC 3.1.3.5, 3.1.3.89
   DCMP + H2O => Deoxycytidine + Phosphate  (cytosol)
   Genes: NP_bin_25_GM001309
   Rhea 29363, 29364; KEGG R01664; MetaNetX MNXR102033

44. Deoxycytidine deaminase, EC 3.5.4.5
   Deoxycytidine + H2O + H+ => Deoxyuridine + Ammonium  (cytosol)
   Genes: NP_bin_25_GM001552
   Rhea 13433, 13434; KEGG R02485; MetaNetX MNXR97207

45. DATP amine hydrolysis (spontaneous)
   DATP + H2O + H+ => DITP(4-) + Ammonium  (cytosol)
   Genes: none (spontaneous)
   MetaNetX MNXR97174

46. Nucleoside triphosphate pyrophosphorylase (ditp), EC 3.6.1.-, 3.6.1.66
   DITP(4-) + H2O => DIMP C10H12N4O7P + H+ + Diphosphate  (cytosol)
   Genes: NP_bin_25_GM000200 or NP_bin_25_GM001383
   Rhea 28342, 28343; KEGG R03531; MetaNetX MNXR102050

47. 5'-nucleotidase (dIMP)
   DIMP C10H12N4O7P + H2O => Deoxyinosine + Phosphate  (cytosol)
   Genes: NP_bin_25_GM001309
   Rhea 29383, 29384; MetaNetX MNXR102031

48. Diguanylate cyclase
   2 GTP => Cyclic diguanosine monophosphate + 2 Diphosphate  (cytosol)
   Genes: NP_bin_25_GM000083 or NP_bin_25_GM000471 or NP_bin_25_GM000518 or NP_bin_25_GM001436 or NP_bin_25_GM001450 or NP_bin_25_GM001524
   MetaNetX MNXR97353

49. GTP amine hydrolysis (spontaneous)
   GTP + H2O + H+ => Ammonium + XTP  (cytosol)
   Genes: none (spontaneous)
   MetaNetX MNXR100459

50. Nucleoside triphosphate pyrophosphorylase (xtp), EC 3.6.1.-, 3.6.1.66
   H2O + XTP => H+ + Diphosphate + Xanthosine 5'-phosphate  (cytosol)
   Genes: NP_bin_25_GM001383
   Rhea 28610, 28611; KEGG R02720; MetaNetX MNXR102051

51. Guanylate cyclase, EC 4.6.1.1, 4.6.1.2
   GTP => 3',5'-Cyclic GMP + Diphosphate  (cytosol)
   Genes: NP_bin_25_GM000471 or NP_bin_25_GM001450
   Rhea 13665, 13666; KEGG R00434; MetaNetX MNXR100463

52. 3',5'-cyclic-nucleotide phosphodiesterase, EC 3.1.4.17, 3.1.4.35
   3',5'-Cyclic GMP + H2O => GMP + H+  (cytosol)
   Genes: NP_bin_25_GM000083 or NP_bin_25_GM000518
   Rhea 16957, 16958; KEGG R01234; MetaNetX MNXR100078

53. Linear diguanylate phosphodiesterase
   5-Phosphoguanylyl(3->5)guanosine + H2O => 2 GMP + H+  (cytosol)
   MetaNetX MNXR101036

54. Nucleoside diphosphatase  GDP, EC 3.6.1.42, 3.6.1.5, 3.6.1.6
   GDP + H2O => GMP + H+ + Phosphate  (cytosol)
   Genes: NP_bin_25_GM001727
   Rhea 22156, 22157; KEGG R00328; MetaNetX MNXR101928

55. Nucleoside diphosphatase  UDP, EC 3.1.3.2, 3.6.1.5, 3.6.1.6, 3.6.1.9
   H2O + UDP => H+ + Phosphate + UMP  (cytosol)
   Genes: NP_bin_25_GM001727
   KEGG R00155; MetaNetX MNXR101931

56. Nicotinate-nucleotide adenylyltransferase, EC 2.7.7.1, 2.7.7.18
   ATP + H+ + Nicotinate D-ribonucleotide <=> Deamino-NAD+ + Diphosphate  (cytosol)
   Genes: NP_bin_25_GM000918
   Rhea 22860, 22861; KEGG R03005; MetaNetX MNXR101978

57. 5'-nucleotidase (CMP), EC 3.1.3.5, 3.1.3.91
   CMP + H2O => Cytidine + Phosphate  (cytosol)
   Genes: NP_bin_25_GM000419 or NP_bin_25_GM001309
   Rhea 29367, 29368; KEGG R00511; MetaNetX MNXR102034

58. ATP:cytidine 5'-phosphotransferase, EC 2.7.1.213, 2.7.1.48
   ATP + Cytidine => ADP + CMP + H+  (cytosol)
   Genes: NP_bin_25_GM000854
   Rhea 24674, 24675; KEGG R00513; MetaNetX MNXR97041

59. Cytidine kinase (GTP), EC 2.7.1.213, 2.7.1.48
   Cytidine + GTP => CMP + GDP + H+  (cytosol)
   Genes: NP_bin_25_GM000854
   Rhea 28162, 28163; KEGG R00517; MetaNetX MNXR97042

60. 5'-nucleotidase (AMP), EC 3.1.3.5
   AMP + H2O => Adenosine + Phosphate  (cytosol)
   Genes: NP_bin_25_GM000419 or NP_bin_25_GM001309
   Rhea 29375, 29376; KEGG R00183; MetaNetX MNXR102037

61. Nucleoside-triphosphatase (GTP), EC 3.6.1.15, 3.6.1.5, 3.6.5.1, 3.6.5.2, 3.6.5.3, 3.6.5.4, 3.6.5.5, 3.6.5.6
   GTP + H2O => GDP + H+ + Phosphate  (cytosol)
   Genes: NP_bin_25_GM000099 or NP_bin_25_GM000295 or NP_bin_25_GM001465 or (NP_bin_25_GM000295 and NP_bin_25_GM000596)
   Rhea 19669, 19670; KEGG R00335; MetaNetX MNXR102043

62. Nucleoside triphosphate pyrophosphorylase (dgtp), EC 3.6.1.-, 3.6.1.19, 3.6.1.9
   DGTP + H2O => DGMP + H+ + Diphosphate  (cytosol)
   Genes: NP_bin_25_GM000200
   Rhea 28362, 28363; KEGG R01855; MetaNetX MNXR102049

63. Deoxyguanylate kinase (dGMP:ATP), EC 2.7.4.12, 2.7.4.13, 2.7.4.8
   ATP + DGMP <=> ADP + DGDP  (cytosol)
   Genes: NP_bin_25_GM000756
   Rhea 12697, 12698; KEGG R02090; MetaNetX MNXR97320

64. 5'-nucleotidase (dGMP), EC 3.1.3.5, 3.1.3.89
   DGMP + H2O => Deoxyguanosine + Phosphate  (cytosol)
   Genes: NP_bin_25_GM000419 or NP_bin_25_GM001309
   Rhea 29379, 29380; KEGG R01968; MetaNetX MNXR102038

65. Nucleoside triphosphate pyrophosphorylase (gtp), EC 3.6.1.-, 3.6.1.8, 3.6.1.9
   GTP + H2O => GMP + H+ + Diphosphate  (cytosol)
   Genes: NP_bin_25_GM000200
   Rhea 29391, 29392; KEGG R00426; MetaNetX MNXR102052

66. Nucleoside triphosphate pyrophosphorylase (datp), EC 3.6.1.19, 3.6.1.9
   DATP + H2O => DAMP + H+ + Diphosphate  (cytosol)
   Genes: NP_bin_25_GM000200
   Rhea 28334, 28335; MetaNetX MNXR97173

67. 5'-nucleotidase (dAMP), EC 3.1.3.5, 3.1.3.89
   DAMP + H2O => Deoxyadenosine + Phosphate  (cytosol)
   Genes: NP_bin_25_GM000419 or NP_bin_25_GM001309
   Rhea 29371, 29372; KEGG R02088; MetaNetX MNXR102036

68. Nucleoside triphosphate pyrophosphorylase (atp), EC 3.6.1.8, 3.6.1.9
   ATP + H2O => AMP + H+ + Diphosphate  (cytosol)
   Genes: NP_bin_25_GM000200
   Rhea 14245, 14246; KEGG R00087; MetaNetX MNXR102054

69. Nucleoside triphosphate pyrophosphorylase (dttp), EC 3.6.1.19, 3.6.1.9
   DTTP + H2O => DTMP + H+ + Diphosphate  (cytosol)
   Genes: NP_bin_25_GM000200 or NP_bin_25_GM000283
   Rhea 28534, 28535; KEGG R11323; MetaNetX MNXR97809

70. DTMP kinase, EC 2.7.4.12, 2.7.4.13, 2.7.4.9
   ATP + DTMP <=> ADP + DTDP  (cytosol)
   Genes: NP_bin_25_GM000954
   Rhea 13517, 13518; KEGG R02094; MetaNetX MNXR97804

71. 5'-nucleotidase (dTMP), EC 3.1.3.35, 3.1.3.5, 3.1.3.89
   DTMP + H2O => Phosphate + Thymidine  (cytosol)
   Genes: NP_bin_25_GM001309
   Rhea 11080, 11081; KEGG R01569; MetaNetX MNXR102035

72. Thymidine kinase (ATP:thymidine), EC 2.7.1.145, 2.7.1.21
   ATP + Thymidine => ADP + DTMP + H+  (cytosol)
   Genes: NP_bin_25_GM000100
   Rhea 19129, 19130; KEGG R01567; MetaNetX MNXR104885

73. Pyruvate kinase(2), EC 2.7.1.40
   H+ + Phosphoenolpyruvate + UDP => Pyruvate + UTP  (cytosol)
   Genes: NP_bin_25_GM000556
   KEGG R00659; MetaNetX MNXR103372

74. Nucleoside triphosphate pyrophosphorylase (utp), EC 3.6.1.8, 3.6.1.9
   H2O + UTP => H+ + Diphosphate + UMP  (cytosol)
   Genes: NP_bin_25_GM000200 or NP_bin_25_GM000283
   Rhea 29395, 29396; KEGG R00662; MetaNetX MNXR102055

75. Pyruvate kinase(3), EC 2.7.1.40
   GDP + H+ + Phosphoenolpyruvate => GTP + Pyruvate  (cytosol)
   Genes: NP_bin_25_GM000556
   Rhea 30295, 30296; KEGG R00430; MetaNetX MNXR100460

76. Ribonucleoside-diphosphate reductase (ADP), EC 1.17.4.1
   ADP + Reduced thioredoxin => DADP + H2O + Oxidized thioredoxin  (cytosol)
   Genes: NP_bin_25_GM000401
   KEGG R02017; MetaNetX MNXR104060

77. Ribonucleoside-diphosphate reductase (GDP), EC 1.17.4.1
   GDP + Reduced thioredoxin => DGDP + H2O + Oxidized thioredoxin  (cytosol)
   Genes: NP_bin_25_GM000401
   KEGG R02019; MetaNetX MNXR104062

78. Ribonucleoside-diphosphate reductase (UDP), EC 1.17.4.1
   Reduced thioredoxin + UDP => DUDP + H2O + Oxidized thioredoxin  (cytosol)
   Genes: NP_bin_25_GM000401
   KEGG R02018; MetaNetX MNXR104066

Genes: NP_bin_25_GM001475, NP_bin_25_GM001727, NP_bin_25_GM000677, NP_bin_25_GM000854, NP_bin_25_GM000379, NP_bin_25_GM001552, NP_bin_25_GM000756, NP_bin_25_GM000083, NP_bin_25_GM000471, NP_bin_25_GM000518, NP_bin_25_GM001436, NP_bin_25_GM001450, NP_bin_25_GM001524, NP_bin_25_GM000954, NP_bin_25_GM000100, NP_bin_25_GM000200, NP_bin_25_GM001473, NP_bin_25_GM000918, NP_bin_25_GM001309, NP_bin_25_GM000419, NP_bin_25_GM001465, NP_bin_25_GM000099, NP_bin_25_GM000295, NP_bin_25_GM000596, NP_bin_25_GM001382, NP_bin_25_GM001383, NP_bin_25_GM000283, NP_bin_25_GM000405, NP_bin_25_GM000556, NP_bin_25_GM000401, NP_bin_25_GM001607, NP_bin_25_GM001553

Subsystem: Nucleotide Salvage Pathway